One subsystem of Clostridium_sp__ASF356_SEED_model (gregmedlock/bagm), a genome-scale metabolic model of Clostridium sp. MD294: 3 reactions and 2 genes.
The model file names no subsystems; reactions are grouped by the subsystem or pathway that their identifiers have in BiGG, VMH, KEGG or MetaCyc, so a group may be only a fragment of its pathway.

reaction | equation | compartment | EC | gene rule | PMID
rxn03921 | H2O + NAD + 1-Hydroxy-2-naphthaldehyde <-> NADH + 2 H+ + 1-Hydroxy-2-naphthoate | cytosol_0 | 1.2.1.- | fig|97138.36.peg.1666 | -
rxn07609 | H2O + 2-Hydroxy-6-oxo-6-(2-carboxyphenyl)-hexa-2,4-dienoate <-> H+ + Oxopent-4-enoate + Phthalate | cytosol_0 | 3.7.1.- | fig|97138.36.peg.2192 | -
2 formylbenzoate NAD plus oxidoreductase | H2O + NAD + o-Formylbenzoic acid <-> NADH + 2 H+ + Phthalate | cytosol_0 | 1.2.1.78 | fig|97138.36.peg.1666 | -

Genes: fig|97138.36.peg.1666, fig|97138.36.peg.2192

Subsystem: Polycyclic aromatic hydrocarbon degradation